A KEGG organism pathway
Organism: Bartonella australis (Prokaryotes > Bacteria > Alphaproteobacteria > Bartonella)
The steps and any description are KEGG's general ones. This genome's genes are matched to them by orthology.

## Reactions
  2-Hydroxymuconate <=> gamma-Oxalocrotonate (R03966, EC 5.3.2.6). Catalysed by 4-oxalocrotonate tautomerase: BAnh1_10690.
  2-Hydroxy-5-methyl-cis,cis-muconate <=> 2-Oxo-5-methyl-cis-muconate (R05389, EC 5.3.2.6). Catalysed by 4-oxalocrotonate tautomerase: BAnh1_10690.

Name of this pathway: Degradation of aromatic compounds - Bartonella australis
KEGG pathway baus01220
Class: Pathway map

Microorganisms are known to be capable of degrading diverse chemical substances including man-made chemicals in the environment that are mostly aromatic compounds. This diagram illustrates combination patterns of reaction modules for biodegradation of aromatic compounds, consisting of three main types of ring dihydroxylation modules, followed by meta- or ortho-cleavage modules, together with an optional preprocessing module for converting methyl group to carboxyl group on the aromatic ring.
